Vitamin B6 metabolism in Streptococcus sanguinis SK150
Subsystem of AGORA2 Streptococcus sanguinis SK150, a genome-scale metabolic model of Streptococcus sanguinis SK150, version 2.01. It holds 8 reactions and 9 genes.

- D-Erythrose 4-phosphate + H2O + NAD+ <=> 4-Phospho-D-erythronate + 2 H+ + NADH in the cytosol. Erythrose 4-phosphate dehydrogenase (EC 1.2.1.72), encoded by 888811.3.400.peg.
- 4-Phospho-D-erythronate + NAD+ <=> H+ + NADH + 2-Oxo-3-hydroxy-4-phosphobutanoate in the cytosol. Erythronate 4-phosphate (4per) dehydrogenase (EC 1.1.1.290), encoded by 888811.3.795_4.peg.
- L-glutamate + 2-Oxo-3-hydroxy-4-phosphobutanoate <=> 2-Oxoglutarate + O-Phospho-4-hydroxy-L-threonine in the cytosol. O-Phospho-4-hydroxy-L-threonine:2-oxoglutarate aminotransferase (EC 2.6.1.52), encoded by 888811.3.794.peg.
- H2O + O-Phospho-4-hydroxy-L-threonine => 4-Hydroxy-L-threonine + phosphate in the cytosol. 4-Hydroxy-L-threonine synthase (EC 4.2.3.1), encoded by WP_002908471.1 or HMPREF9383_RS09850.
- Glyceraldehyde 3-phosphate + L-glutamine + D-ribulose 5-phosphate(2-) => L-glutamate + 3 H2O + H+ + phosphate + Pyridoxal 5-phosphate in the cytosol. Pyridoxine biosynthesis glutamine amidotransferase (EC 2.4.2.-), no gene assigned.
- ATP + Pyridoxamine => ADP + H+ + Pyridoxamine 5-phosphate in the cytosol. Pyridoxamine Kinase (EC 2.7.1.35), encoded by HMPREF9383_RS05745 or (WP_002909872.1 or HMPREF9383_RS04200).
- ATP + Pyridoxal => ADP + H+ + Pyridoxal 5-phosphate in the cytosol. Pyridoxal Kinase (EC 2.7.1.35), encoded by 888811.3.1088_11.peg.
- ATP + Pyridoxine => ADP + H+ + Pyridoxine 5-phosphate in the cytosol. Pyridoxine Kinase (EC 2.7.1.35), encoded by HMPREF9383_RS05745 or (HMPREF9383_RS04200 or WP_002909872.1).

Genes: WP_002908471.1, HMPREF9383_RS09850, 888811.3.400.peg, 888811.3.794.peg, 888811.3.795_4.peg, HMPREF9383_RS05745, WP_002909872.1, HMPREF9383_RS04200, 888811.3.1088_11.peg